SRR9275195.asm1 (Gibbons-Lab/2021_microbiome_course_data): Polyprenyl Metabolism
Organism: an organism or community that the file does not name
8 reactions and 3 genes.
The model file names no subsystems; reactions are grouped by the subsystem or pathway that their identifiers have in BiGG, VMH, KEGG or MetaCyc, so a group may be only a fragment of its pathway.

reaction | equation | compartment | EC | gene rule | PMID
HMEDS | 2-C-methyl-D-erythritol 2,4-cyclodiphosphate + 2 Reduced ferredoxin -> 2 Oxidized ferredoxin + H2O + Hmbpp c | cytosol | - | k141_11_63 | -
HMEDR | 2 H+ + Hmbpp c + NADH -> H2O + Isopentenyl diphosphate + NAD+ | cytosol | - | k141_3_89 | -
DCPDPS | Farnesyl diphosphate + 7 Isopentenyl diphosphate -> (E,E,E,E,E,E,E,Z,Z) Decaprenyl diphosphate + 7 Diphosphate | cytosol | - | - | -
UDPDPS2 | (E,E,E,E,E,E,E,Z,Z) Decaprenyl diphosphate + Isopentenyl diphosphate + H+ -> Diphosphate + Undecaprenyl diphosphate | cytosol | - | k141_11_66 | -
Decaprenyl synthase | Farnesyl diphosphate + 7 Isopentenyl diphosphate -> All trans Decaprenyl diphosphate + 7 Diphosphate | cytosol | 2.5.1.91 | k141_11_66 | -
Undecaprenyl-diphosphate synthase | All trans Decaprenyl diphosphate + Isopentenyl diphosphate + H+ -> Diphosphate + Undecaprenyl diphosphate | cytosol | - | k141_11_66 | -
IPDPUDCT | Geranylgeranyl diphosphate + 7 Isopentenyl diphosphate + H+ -> 7 Diphosphate + Undecaprenyl diphosphate | cytosol | - | k141_11_66 | -
2C-methyl-D-erythritol 2,4 cyclodiphosphate dehydratase | 2-C-methyl-D-erythritol 2,4-cyclodiphosphate + H+ -> 1-hydroxy-2-methyl-2-(E)-butenyl 4-diphosphate + H2O | cytosol | - | k141_11_63 | -

Genes: k141_11_66, k141_3_89, k141_11_63